De Novo Triacylglycerol Biosynthesis TG(14:1(9Z)/18:1(11Z)/20:3(8Z,11Z,14Z)) (SMP0064477, PW065487)

Organism: Mus musculus
Category: Metabolite Pathway / Metabolic
Propagated by homology from SMP0032536

Summary:
A triglyceride (TG, triacylglycerol, TAG, or triacylglyceride) is an ester derived from glycerol and three fatty acids. Triglycerides are the main constituents of body fat in humans and other animals, as well as vegetable fat. They are also present in the blood to enable the bidirectional transference of adipose fat and blood glucose from the liver, and are a major component of human skin oils (Wikipedia). De novo biosynthesis of triglycerides is also known as the phosphatidic acid pathway, and it is mainly associated with the liver and adipose tissue. All membrane-localized enzymes are coloured dark green in the image. First, dihydroxyacetone phosphate (or glycerone phosphate) from glycolysis is used by the cytosolic enzyme glycerol-3-phosphate dehydrogenase [NAD(+)] to synthesize sn-glycerol 3-phosphate. Second, the mitochondrial outer membrane enzyme glycerol-3-phosphate acyltransferase esterifies an acyl-group to the sn-1 position of sn-glycerol 3-phosphate to form 1-acyl-sn-glycerol 3-phosphate (lysophosphatidic acid or LPA). The next three steps are localized to the endoplasmic reticulum membrane. The enzyme 1-acyl-sn-glycerol-3-phosphate acyltransferase converts LPA into phosphatidic acid (1,2-diacyl-sn-glycerol 3-phosphate) by esterifying an acyl-group to the sn-2 position of the glycerol backbone. Next, magnesium-dependent phosphatidate phosphatase catalyzes the conversion of phosphatidic acid into diacylglycerol. Last, the enzyme diacylglycerol O-acyltransferase synthesizes triacylglycerol from diacylglycerol and a fatty acyl-CoA.

Steps:
1. NADH + Dihydroxyacetone phosphate + Hydrogen Ion => NAD + Glycerol 3-phosphate; catalyst: Glycerol-3-phosphate dehydrogenase [NAD(+)], cytoplasmic (Gpd1)
2. Myristoleoyl-CoA + Glycerol 3-phosphate => Coenzyme A + LPA(14:1(9Z)/0:0); catalyst: Glycerol-3-phosphate acyltransferase 1, mitochondrial (Gpam)
3. Transport: LPA(14:1(9Z)/0:0) [Mitochondrial Outer Membrane] => LPA(14:1(9Z)/0:0) [Endoplasmic Reticulum Membrane]
4. LPA(14:1(9Z)/0:0) + cis-Vaccenoyl-CoA => Coenzyme A + PA(14:1(9Z)/18:1(11Z)); catalyst: 1-acyl-sn-glycerol-3-phosphate acyltransferase beta (Agpat2)
5. Water + PA(14:1(9Z)/18:1(11Z)) => DG(14:1(9Z)/18:1(11Z)/0:0) + Phosphate; catalyst: Phosphatidate phosphatase LPIN1 (Lpin1)
6. Dihomo-gamma-Linolenoyl-CoA + DG(14:1(9Z)/18:1(11Z)/0:0) => Coenzyme A + TG(14:1(9Z)/18:1(11Z)/20:3(8Z,11Z,14Z)); catalyst: Diacylglycerol O-acyltransferase 1 (Dgat1)

Linked pathways:
Glycolysis via Dihydroxyacetone phosphate

Proteins:
Diacylglycerol O-acyltransferase 1 (Dgat1, Q9Z2A7); Glycerol-3-phosphate acyltransferase 1, mitochondrial (Gpam, Q61586); Phosphatidate phosphatase LPIN1 (Lpin1, Q91ZP3); 1-acyl-sn-glycerol-3-phosphate acyltransferase beta (Agpat2, Q8K3K7); Glycerol-3-phosphate dehydrogenase [NAD(+)], cytoplasmic (Gpd1, P13707)

Metabolites:
Coenzyme A; DG(14:1(9Z)/18:1(11Z)/0:0); Dihomo-gamma-Linolenoyl-CoA; Dihydroxyacetone phosphate; Glycerol 3-phosphate; Hydrogen Ion; LPA(14:1(9Z)/0:0); Myristoleoyl-CoA; NAD; NADH; PA(14:1(9Z)/18:1(11Z)); Phosphate; TG(14:1(9Z)/18:1(11Z)/20:3(8Z,11Z,14Z)); Water; cis-Vaccenoyl-CoA

References:
PMID 8944226, PMID 3027100, PMID 3755721, PMID 3015943, PMID 11792863, PMID 11138012, PMID 16141072